LPL_RA10 (Devlin-Moyer/macaw): UMP biosynthesis III
Organism: Lactiplantibacillus plantarum WCFS1
6 reactions and 11 genes.

reaction | equation | compartment | EC | gene rule | PMID
carbamoyl phosphate synthase;carbamoyl-phosphate synthetase;glutamine-dependent carbamoyl-phosphate synthase;carbamoyl-phosphate synthase (glutamine-hydrolysing);carbamoyl phosphate synthetase | 2 ATP + L-glutamine + hydrogencarbonate + H2O => 2 ADP + carbamoyl phosphate + L-glutamate + 2 H+ + phosphate | system | 6.3.5.5 | lp_0526 or lp_0527 or lp_1783 or lp_1784 or lp_2700 or lp_2701 | -
aspartate carbamoyltransferase;aspartate transcarbamylase | carbamoyl phosphate + L-aspartate <=> N-carbamoyl-L-aspartate + H+ + phosphate | system | 2.1.3.2 | lp_2703 | -
dihydrooratase;dihydroorotase | (S)-dihydroorotate + H2O <=> N-carbamoyl-L-aspartate + H+ | system | 3.5.2.3 | lp_2702 | -
dihydroorotate dehydrogenase | (S)-dihydroorotate + NAD+ => NADH + orotate + H+ | system | 1.3.1.14 | lp_2699 | -
orotate phosphoribosyltransferase | orotidine 5'-phosphate + diphosphate <=> orotate + 5-phospho-alpha-D-ribose 1-diphosphate | system | 2.4.2.10 | lp_2697 | -
orotidine 5'-phosphate decarboxylase;orotidine-5'-phosphate decarboxylase | orotidine 5'-phosphate + H+ => CO2 + UMP | system | 4.1.1.23 | lp_2698 | -